One subsystem of Path2Models BMID000000141760, a genome-scale metabolic model of Escherichia coli (strain ATCC 8739 / DSM 1576 / Crooks): 7 reactions and 10 genes.
The model assigns no subsystems; reactions are grouped by the KEGG pathway of their KEGG reaction, so a group may be only a fragment of its pathway. Arrows are two-way because the pipeline did not curate directions.

1. L-lysine carboxy-lyase (cadaverine-forming), EC 4.1.1.18
   H(+) + L-lysinium(1+) <=> CO(2) + cadaverine  (intracellular)
   Genes: EcolC_3474 or EcolC_3896 or MetaCyc_GI3G_3555_MONOMER or MetaCyc_GI3G_3986_MONOMER

2. primary-amine oxidase, EC 1.4.3.21
   H(+) + H2O + dioxygen + cadaverine <=> H(+) + NH4(+) + hydrogen peroxide + 5-aminopentanal  (intracellular)
   Genes: EcolC_2269

3. primary-amine oxidase, EC 1.4.3.21, 1.4.3.6
   H(+) + NH4(+) + 1-methylpyrrolinium + hydrogen peroxide <=> H(+) + N-methylputrescinium(2+) + dioxygen  (intracellular)
   Genes: EcolC_2269

4. L-Lysine:NAD+ 6-oxidoreductase (deaminating), EC 1.4.1.18
   H2O + L-lysinium(1+) + NAD(+) <=> H(+) + NADH(2-) + NH4(+) + allysine zwitterion  (intracellular)

5. (S)-2-Amino-6-oxohexanoate hydro-lyase (spontaneous), EC 1.4.1.18
   H(+) + H2O + L-1-piperideine-6-carboxylate <=> allysine zwitterion  (intracellular)

6. L-Phenylalanine:2-oxoglutarate aminotransferase, EC 2.6.1.1, 2.6.1.24, 2.6.1.42, 2.6.1.5, 2.6.1.57, 2.6.1.58, 2.6.1.60, 2.6.1.7, 2.6.1.9
   2-oxoglutarate + L-phenylalanine <=> keto-phenylpyruvate + L-glutamate  (intracellular)
   Genes: EcolC_3974 or EcolC_1621 or EcolC_2668 or MetaCyc_GI3G_4064_MONOMER or MetaCyc_GI3G_2723_MONOMER

7. L-phenylalanine:pyruvate aminotransferase, EC 2.6.1.58
   pyruvate + L-phenylalanine <=> keto-phenylpyruvate + L-alanine zwitterion  (intracellular)
   Genes: EcolC_1621 or EcolC_2668 or EcolC_3974

Subsystem: Tropane, piperidine and pyridine alkaloid biosynthesis